Inorganic Ion Transport and Metabolism in Gallibacterium anatis UMN179
Subsystem of KBase model GCF_000209675.1, a genome-scale metabolic model of Gallibacterium anatis UMN179. It holds 8 reactions and 12 genes.
The model file names no subsystems; reactions are grouped by the subsystem or pathway that their identifiers have in BiGG, VMH, KEGG or MetaCyc, so a group may be only a fragment of its pathway.

reaction | equation | compartment | EC | gene rule | PMID
Cadmium-translocating P-type ATPase | H2O [cytosol] + ATP [cytosol] + Cd2+ [cytosol] -> ADP [cytosol] + Phosphate [cytosol] + H+ [cytosol] + Cd2+ [extracellular space] | several | 3.6.3.3, 3.6.3.46, 3.A.3.-.- | UMN179_RS06620 and UMN179_RS03100 and UMN179_RS03095 | -
iron (II) transport via ABC system | H2O [cytosol] + ATP [cytosol] + Fe2+ [extracellular space] -> ADP [cytosol] + Phosphate [cytosol] + H+ [cytosol] + Fe2+ [cytosol] | several | - | UMN179_RS04310 | -
phosphate-transporting ATPase | H2O [cytosol] + ATP [cytosol] + Phosphate [extracellular space] <-> ADP [cytosol] + 2 Phosphate [cytosol] + H+ [cytosol] | several | 3.6.3.27, 3.A.1.7.-, 7.3.2.1 | UMN179_RS05485 and UMN179_RS05475 and UMN179_RS05490 and UMN179_RS05480 | -
zinc transport via ABC system | H2O [cytosol] + ATP [cytosol] + Zn2+ [extracellular space] -> ADP [cytosol] + Phosphate [cytosol] + Zn2+ [cytosol] + H+ [cytosol] | several | 3.A.1.15.-, 7.2.2.s | UMN179_RS12160 and UMN179_RS03130 and UMN179_RS12155 | -
sulfate-transporting ATPase | H2O [cytosol] + ATP [cytosol] + Sulfate [extracellular space] -> ADP [cytosol] + Phosphate [cytosol] + Sulfate [cytosol] + H+ [cytosol] | several | 3.6.3.25 | UMN179_RS02585 | -
Hydrogen sulfide oxidation | Sulfate + H+ -> 2 O2 + H2S | cytosol | - | - | -
ATP phosphohydrolase (ferric-ion-transporting) | H2O [cytosol] + ATP [cytosol] + fe3 [extracellular space] -> ADP [cytosol] + Phosphate [cytosol] + H+ [cytosol] + fe3 [cytosol] | several | 3.6.3.30, 7.2.2.e | - | -
Mercury (Hg+2) ABC transporter | H2O [cytosol] + ATP [cytosol] + Hg2+ [cytosol] -> ADP [cytosol] + Phosphate [cytosol] + H+ [cytosol] + Hg2+ [extracellular space] | several | - | UMN179_RS06620 and UMN179_RS03100 and UMN179_RS03095 | -